One subsystem of 2014_05_05_model (marichards/methanococcus), a genome-scale metabolic model of Methanococcus maripaludis S2: 7 reactions and 3 genes.
The model file names no subsystems; reactions are grouped by the subsystem or pathway that their identifiers have in BiGG, VMH, KEGG or MetaCyc, so a group may be only a fragment of its pathway.

1. GTP 7,8-8,9-dihydrolase, EC 3.5.4.16
   H2O + GTP -> Formamidopyrimidine_nucleoside_triphosphate  (cytosol)
   Genes: fig|267377.1.peg.34

2. Formamidopyrimidine nucleoside triphosphate 7,8-8,9-dihydrolase, EC 3.5.4.16
   H2O + Formamidopyrimidine_nucleoside_triphosphate <-> H + 2_5-Diaminopyrimidine_nucleoside_triphosphate + Formate  (cytosol)
   Genes: fig|267377.1.peg.34

3. GTP 7,8-8,9-dihydrolase, EC 3.5.4.16
   2_5-Diaminopyrimidine_nucleoside_triphosphate <-> 2_5-Diamino-6-5'-triphosphoryl-3'_4'-trihydroxy-2'-oxopentyl-_amino-4-oxopyrimidine  (cytosol)
   Genes: fig|267377.1.peg.34

4. 2-Amino-4-hydroxy-6-(erythro-1,2,3-trihydroxypropyl), EC 3.5.4.16
   2_5-Diamino-6-5'-triphosphoryl-3'_4'-trihydroxy-2'-oxopentyl-_amino-4-oxopyrimidine -> H2O + 7_8-Dihydroneopterin_3'-triphosphate  (cytosol)
   Genes: fig|267377.1.peg.34

5. NADH:6,7-dihydropteridine oxidoreductase, EC 1.5.1.34, 1.6.99.7
   H + NADH + Dihydrobiopterin <-> NAD + Tetrahydrobiopterin  (cytosol)
   Genes: fig|267377.1.peg.1553

6. NADPH:6,7-dihydropteridine oxidoreductase, EC 1.5.1.34
   H + NADPH + Dihydrobiopterin <-> NADP + Tetrahydrobiopterin  (cytosol)
   Genes: fig|267377.1.peg.1553

7. chorismate:L-glutamine aminotransferase, EC 2.6.1.85
   L-Glutamine + Chorismate <-> L-Glutamate + ADC  (cytosol)
   Genes: fig|267377.1.peg.1005

Genes: fig|267377.1.peg.34, fig|267377.1.peg.1553, fig|267377.1.peg.1005

Subsystem: Folate biosynthesis